Carbon fixation pathways in prokaryotes in Thermotoga naphthophila (strain ATCC BAA-489 / DSM 13996 / JCM 10882 / RKU-10)
Subsystem of Path2Models BMID000000140794, a genome-scale metabolic model of Thermotoga naphthophila (strain ATCC BAA-489 / DSM 13996 / JCM 10882 / RKU-10). It holds 18 reactions and 43 genes.
The model assigns no subsystems; reactions are grouped by the KEGG pathway of their KEGG reaction, so a group may be only a fragment of its pathway. Arrows are two-way because the pipeline did not curate directions.

1. 2-oxoglutarate:ferredoxin oxidoreductase (decarboxylating) (MNXR3972_i), EC 1.2.7.3
   2 H(+) + CO(2) + 2 reduced ferredoxin + succinyl-CoA(5-) <-> CoA + 2 oxidized ferredoxin + 2-oxoglutarate  (intracellular)
   Genes: Tnap_0048 or Tnap_0049 or Tnap_0197 or Tnap_0198 or Tnap_1054 or Tnap_1055 or Tnap_1056 or Tnap_1057 or Tnap_1604 or Tnap_1605 or Tnap_0180

2. Isocitrate:NADP+ oxidoreductase (decarboxylating) (MNXR31729_i), EC 1.1.1.42
   CO(2) + 2-oxoglutarate + NADPH <-> NADP(+) + isocitrate(3-)  (intracellular)
   Genes: Tnap_1622

3. 5,10-methylenetetrahydrofolate:NADP+ oxidoreductase (MNXR3642_i), EC 1.5.1.5
   (6R)-5,10-methylenetetrahydrofolate + NADP(+) <-> (6R)-5,10-methenyltetrahydrofolate + NADPH  (intracellular)
   Genes: Tnap_1047 or MetaCyc_GC5O_1080_MONOMER

4. 5,10-Methenyltetrahydrofolate 5-hydrolase (decyclizing) (MNXR3641_i), EC 3.5.4.9, 6.3.4.3
   H2O + (6R)-5,10-methenyltetrahydrofolate <-> H(+) + 10-formyltetrahydrofolate(2-)  (intracellular)
   Genes: Tnap_1047 or MetaCyc_GC5O_1080_MONOMER

5. Formate:tetrahydrofolate ligase (ADP-forming) (MNXR2319_i), EC 3.5.4.9, 6.3.4.3
   ATP + formate + (6S)-5,6,7,8-tetrahydrofolate <-> 10-formyltetrahydrofolate(2-) + ADP + phosphate  (intracellular)
   Genes: Tnap_1048 or Tnap_1545 or Tnap_1546 or MetaCyc_GC5O_1081_MONOMER

6. pyruvate:ferredoxin 2-oxidoreductase (CoA-acetylating) (MNXR56605_i), EC 1.2.7.-, 1.2.7.1
   H(+) + CO(2) + reduced ferredoxin + acetyl-CoA(4-) <-> CoA + oxidized ferredoxin + pyruvate  (intracellular)
   Genes: Tnap_0646 or Tnap_0647 or Tnap_0648 or Tnap_0649 or Tnap_0180 or MetaCyc_GC5O_201_MONOMER or MetaCyc_GC5O_662_MONOMER or MetaCyc_GC5O_663_MONOMER or MetaCyc_GC5O_1088_MONOMER or MetaCyc_GC5O_1654_MONOMER

7. carbon-monoxide,water:ferredoxin oxidoreductase (MNXR8397_i), EC 1.2.7.4
   CO(2) + reduced ferredoxin <-> oxidized ferredoxin + H2O + carbon monoxide(1+)  (intracellular)
   Genes: Tnap_0188

8. ATP:pyruvate,phosphate phosphotransferase (MNXR4389_i), EC 2.7.9.1
   pyruvate + ATP + phosphate <-> H(+) + diphosphate(3-) + AMP + phosphoenolpyruvate  (intracellular)
   Genes: Tnap_0902 or MetaCyc_GC5O_932_MONOMER

9. ATP:pyruvate,water phosphotransferase (MNXR4414_i), EC 2.7.9.2
   H2O + pyruvate + ATP <-> 2 H(+) + AMP + phosphoenolpyruvate + phosphate  (intracellular)
   Genes: Tnap_0838 or MetaCyc_GC5O_932_MONOMER

10. Pyruvate:carbon-dioxide ligase (ADP-forming) (MNXR4112_i), EC 6.4.1.1
   pyruvate + ATP + bicarbonate <-> H(+) + oxaloacetate + ADP + phosphate  (intracellular)
   Genes: Tnap_0047 or Tnap_0758

11. acetyl-CoA:oxaloacetate C-acetyltransferase [(pro-S)-carboxymethyl-forming, ADP-phosphorylating] (MNXR389_i), EC 2.3.3.8, 4.1.3.6
   CoA + citrate + ATP <-> acetyl-CoA(4-) + oxaloacetate + ADP + phosphate  (intracellular)
   Genes: Tnap_0922

12. acetyl-CoA:phosphate acetyltransferase (MNXR4502_i), EC 2.3.1.8
   CoA + acetyl phosphate(2-) <-> acetyl-CoA(4-) + phosphate  (intracellular)
   Genes: Tnap_0170 or MetaCyc_GC5O_1685_MONOMER

13. (3S)-3-carboxy-3-hydroxypropanoyl-CoA glyoxylate-lyase (acetyl-CoA-forming) (MNXR7109_i), EC 4.1.3.24
   acetyl-CoA(4-) + glyoxylate <-> (S)-malyl-CoA  (intracellular)

14. (S)-malate:NAD+ oxidoreductase (MNXR3464_i), EC 1.1.1.299, 1.1.1.37, 1.1.1.38
   H(+) + NADH(2-) + oxaloacetate <-> NAD(+) + (S)-malate  (intracellular)
   Genes: MetaCyc_GC5O_640_MONOMER

15. (S)-malate hydro-lyase (fumarate-forming) (MNXR2338_i), EC 4.2.1.2
   H2O + fumarate(2-) <-> (S)-malate  (intracellular)
   Genes: Tnap_0320 or Tnap_0321 or MetaCyc_GC5O_229_MONOMER

16. 5-methyltetrahydrofolate:NAD+ oxidoreductase (MNXR3644_i), EC 1.5.1.20
   H(+) + NADH(2-) + (6R)-5,10-methylenetetrahydrofolate <-> 5-methyltetrahydrofolate(2-) + NAD(+)  (intracellular)
   Genes: MetaCyc_GC5O_930_MONOMER

17. ATP:acetate phosphotransferase (MNXR390_i), EC 2.7.2.1, 2.7.2.15
   acetyl phosphate(2-) + ADP <-> acetate + ATP  (intracellular)
   Genes: Tnap_0904 or MetaCyc_GC5O_934_MONOMER

18. citrate hydro-lyase (cis-aconitate-forming) (MNXR443_i), EC 4.2.1.3, 4.2.1.4
   H2O + cis-aconitate(3-) <-> citrate  (intracellular)